# Purine metabolism - Legionella pneumophila subsp. pneumophila LPE509
KEGG pathway lpu00230
Organism: Legionella pneumophila subsp. pneumophila LPE509 (Prokaryotes > Bacteria > other Gammaproteobacteria > Legionella)
Derived from the reference map by orthology, which does not show that the pathway is active here.
Class: Metabolism > Nucleotide metabolism

## Guanine ribonucleotide biosynthesis, IMP => GDP,GTP (module M00050, complete in this genome)
(1) IMP => Xanthosine 5'-phosphate. IMP + NAD+ + H2O <=> Xanthosine 5'-phosphate + NADH + H+ (R01130, EC 1.1.1.205). Catalysed by IMP dehydrogenase: LPE509_00185, LPE509_01468.
(2) Xanthosine 5'-phosphate => GMP. ATP + Xanthosine 5'-phosphate + Ammonia <=> AMP + Diphosphate + GMP (R01230, EC 6.3.5.2). Catalysed by GMP synthase (glutamine-hydrolysing): LPE509_01469. Alternatively: ATP + Xanthosine 5'-phosphate + L-Glutamine + H2O <=> AMP + Diphosphate + GMP + L-Glutamate (R01231, EC 6.3.5.2). Catalysed by GMP synthase (glutamine-hydrolysing): LPE509_01469.
(3) GMP <=> GDP. ATP + GMP <=> ADP + GDP (R00332, EC 2.7.4.8). Catalysed by guanylate kinase: LPE509_01171.
(4) GDP <=> GTP. ATP + GDP <=> ADP + GTP (R00330, EC 2.7.4.6). Catalysed by nucleoside-diphosphate kinase: LPE509_01654.

## Adenine ribonucleotide biosynthesis, IMP => ADP,ATP (module M00049, complete in this genome)
(1) IMP => N6-(1,2-Dicarboxyethyl)-AMP. GTP + IMP + L-Aspartate <=> GDP + Orthophosphate + N6-(1,2-Dicarboxyethyl)-AMP (R01135, EC 6.3.4.4). Catalysed by adenylosuccinate synthase: LPE509_02732.
(2) N6-(1,2-Dicarboxyethyl)-AMP => AMP. N6-(1,2-Dicarboxyethyl)-AMP <=> Fumarate + AMP (R01083, EC 4.3.2.2). Catalysed by adenylosuccinate lyase: LPE509_02418.
(3) AMP <=> ADP. ATP + AMP <=> 2 ADP (R00127, EC 2.7.4.3). Catalysed by adenylate kinase: LPE509_01792.
(4) ADP <=> ATP. ATP + NDP <=> ADP + Nucleoside triphosphate (R00331, EC 2.7.4.6). Catalysed by nucleoside-diphosphate kinase: LPE509_01654.

## Deoxyribonucleotide biosynthesis, ADP/GDP/CDP/UDP => dATP/dGTP/dCTP/dUTP (module M00053, complete in this genome)
(1) ADP => dADP. dADP + Thioredoxin disulfide + H2O <=> Thioredoxin + ADP (R02017, EC 1.17.4.1). Catalysed by ribonucleoside-diphosphate reductase alpha chain: LPE509_01415; ribonucleoside-diphosphate reductase beta chain: LPE509_01414.
(2) dADP <=> dATP. ATP + dADP <=> ADP + dATP (R01137, EC 2.7.4.6). Catalysed by nucleoside-diphosphate kinase: LPE509_01654.
(3) New starting compound: GDP => dGDP. dGDP + Thioredoxin disulfide + H2O <=> GDP + Thioredoxin (R02019, EC 1.17.4.1). Catalysed by ribonucleoside-diphosphate reductase alpha chain: LPE509_01415; ribonucleoside-diphosphate reductase beta chain: LPE509_01414.
(4) dGDP <=> dGTP. ATP + dGDP <=> ADP + dGTP (R01857, EC 2.7.4.6). Catalysed by nucleoside-diphosphate kinase: LPE509_01654.
(5) New starting compound: CDP => dCDP. dCDP + Thioredoxin disulfide + H2O <=> Thioredoxin + CDP (R02024, EC 1.17.4.1). Catalysed by ribonucleoside-diphosphate reductase alpha chain: LPE509_01415; ribonucleoside-diphosphate reductase beta chain: LPE509_01414.
(6) dCDP => dCTP. ATP + dCDP <=> ADP + dCTP (R02326, EC 2.7.4.6). Catalysed by nucleoside-diphosphate kinase: LPE509_01654.
(7) New starting compound: UDP => dUDP. dUDP + Thioredoxin disulfide + H2O <=> Thioredoxin + UDP (R02018, EC 1.17.4.1). Catalysed by ribonucleoside-diphosphate reductase alpha chain: LPE509_01415; ribonucleoside-diphosphate reductase beta chain: LPE509_01414.
(8) dUDP => dUTP. ATP + dUDP <=> ADP + dUTP (R02331, EC 2.7.4.6). Catalysed by nucleoside-diphosphate kinase: LPE509_01654.

## De novo purine biosynthesis, PRPP + glutamine => IMP (module M00048, partly present)
(1) 5-Phospho-alpha-D-ribose 1-diphosphate + L-Glutamine => 5-Phosphoribosylamine. 5-Phosphoribosylamine + Diphosphate + L-Glutamate <=> L-Glutamine + 5-Phospho-alpha-D-ribose 1-diphosphate + H2O (R01072, EC 2.4.2.14). Catalysed by amidophosphoribosyltransferase: LPE509_01520.
(2) 5-Phosphoribosylamine => 5'-Phosphoribosylglycinamide. ATP + 5-Phosphoribosylamine + Glycine <=> ADP + Orthophosphate + 5'-Phosphoribosylglycinamide (R04144, EC 6.3.4.13). Catalysed by phosphoribosylamine---glycine ligase: LPE509_01521.
(3) 5'-Phosphoribosylglycinamide => 5'-Phosphoribosyl-N-formylglycinamide. 10-Formyltetrahydrofolate + 5'-Phosphoribosylglycinamide <=> Tetrahydrofolate + 5'-Phosphoribosyl-N-formylglycinamide (R04325, EC 2.1.2.2). Catalysed by phosphoribosylglycinamide formyltransferase 1: LPE509_01522.
(4) 5'-Phosphoribosyl-N-formylglycinamide => 2-(Formamido)-N1-(5'-phosphoribosyl)acetamidine. ATP + 5'-Phosphoribosyl-N-formylglycinamide + L-Glutamine + H2O <=> ADP + Orthophosphate + 2-(Formamido)-N1-(5'-phosphoribosyl)acetamidine + L-Glutamate (R04463, EC 6.3.5.3). Catalysed by phosphoribosylformylglycinamidine synthase subunit PurQ / glutaminase: LPE509_01518; phosphoribosylformylglycinamidine synthase subunit PurL: LPE509_01516.
(5) 2-(Formamido)-N1-(5'-phosphoribosyl)acetamidine => Aminoimidazole ribotide. ATP + 2-(Formamido)-N1-(5'-phosphoribosyl)acetamidine <=> ADP + Orthophosphate + Aminoimidazole ribotide (R04208, EC 6.3.3.1). Catalysed by phosphoribosylformylglycinamidine cyclo-ligase: LPE509_01517.
(6) Aminoimidazole ribotide => 5-Carboxyamino-1-(5-phospho-D-ribosyl)imidazole. ATP + Aminoimidazole ribotide + HCO3- <=> ADP + Orthophosphate + 5-Carboxyamino-1-(5-phospho-D-ribosyl)imidazole (R07404, EC 6.3.4.18). Catalysed by 5-(carboxyamino)imidazole ribonucleotide synthase: LPE509_03009.
(7) 5-Carboxyamino-1-(5-phospho-D-ribosyl)imidazole <=> 1-(5-Phospho-D-ribosyl)-5-amino-4-imidazolecarboxylate (R07405, EC 5.4.99.18). Catalysed by 5-(carboxyamino)imidazole ribonucleotide mutase: LPE509_03008.
(8) 1-(5-Phospho-D-ribosyl)-5-amino-4-imidazolecarboxylate <=> 1-(5'-Phosphoribosyl)-5-amino-4-(N-succinocarboxamide)-imidazole. ATP + 1-(5-Phospho-D-ribosyl)-5-amino-4-imidazolecarboxylate + L-Aspartate <=> ADP + Orthophosphate + 1-(5'-Phosphoribosyl)-5-amino-4-(N-succinocarboxamide)-imidazole (R04591, EC 6.3.2.6). Catalysed by phosphoribosylaminoimidazole-succinocarboxamide synthase: LPE509_01519.
(9) 1-(5'-Phosphoribosyl)-5-amino-4-(N-succinocarboxamide)-imidazole <=> 1-(5'-Phosphoribosyl)-5-amino-4-imidazolecarboxamide. 1-(5'-Phosphoribosyl)-5-amino-4-(N-succinocarboxamide)-imidazole <=> Fumarate + 1-(5'-Phosphoribosyl)-5-amino-4-imidazolecarboxamide (R04559, EC 4.3.2.2). Catalysed by adenylosuccinate lyase: LPE509_02418.
(10) 1-(5'-Phosphoribosyl)-5-amino-4-imidazolecarboxamide => 1-(5'-Phosphoribosyl)-5-formamido-4-imidazolecarboxamide. 10-Formyltetrahydrofolate + 1-(5'-Phosphoribosyl)-5-amino-4-imidazolecarboxamide <=> Tetrahydrofolate + 1-(5'-Phosphoribosyl)-5-formamido-4-imidazolecarboxamide (R04560, EC 2.1.2.3). Catalysed by phosphoribosylaminoimidazolecarboxamide formyltransferase / IMP cyclohydrolase: LPE509_02762.
(11) 1-(5'-Phosphoribosyl)-5-formamido-4-imidazolecarboxamide <=> IMP. IMP + H2O <=> 1-(5'-Phosphoribosyl)-5-formamido-4-imidazolecarboxamide (R01127, EC 3.5.4.10). Catalysed by phosphoribosylaminoimidazolecarboxamide formyltransferase / IMP cyclohydrolase: LPE509_02762.

## Adenine ribonucleotide degradation, AMP => Urate (module M00958, partly present)
(1) AMP => IMP. Reaction R00181. No gene is listed for this step.
(2) IMP => Inosine. IMP + H2O <=> Inosine + Orthophosphate (R01126, EC 3.1.3.5). Catalysed by 5'-nucleotidase: LPE509_00353; 5'/3'-nucleotidase: LPE509_01926.
(3) From the substrate of step 1: AMP => Adenosine. AMP + H2O <=> Adenosine + Orthophosphate (R00183, EC 3.1.3.5). Catalysed by 5'-nucleotidase: LPE509_00353; 5'/3'-nucleotidase: LPE509_01926.
(4) Adenosine => Inosine. Adenosine + H2O <=> Inosine + Ammonia (R01560, EC 3.5.4.4). Catalysed by adenosine deaminase: LPE509_02644, LPE509_02720; purine-nucleoside/S-methyl-5'-thioadenosine phosphorylase / adenosine deaminase: LPE509_01874.
(5) Inosine <=> Hypoxanthine. Inosine + Orthophosphate <=> Hypoxanthine + alpha-D-Ribose 1-phosphate (R01863, EC 2.4.2.1). Catalysed by purine-nucleoside phosphorylase: LPE509_01769; purine-nucleoside/S-methyl-5'-thioadenosine phosphorylase / adenosine deaminase: LPE509_01874.
(6) Hypoxanthine => Xanthine. Reaction R01768 or R01769. No gene is listed for this step.
(7) Xanthine => Urate. Reaction R02103 or R02107. No gene is listed for this step.

## Guanine ribonucleotide degradation, GMP => Urate (module M00959, partly present)
(1) GMP => Guanosine. GMP + H2O <=> Guanosine + Orthophosphate (R01227, EC 3.1.3.5). Catalysed by 5'-nucleotidase: LPE509_00353; 5'/3'-nucleotidase: LPE509_01926.
(2) Guanosine <=> Guanine. Guanosine + Orthophosphate <=> Guanine + alpha-D-Ribose 1-phosphate (R02147, EC 2.4.2.1). Catalysed by purine-nucleoside phosphorylase: LPE509_01769; purine-nucleoside/S-methyl-5'-thioadenosine phosphorylase / adenosine deaminase: LPE509_01874.
(3) Guanine => Xanthine. Guanine + H2O <=> Xanthine + Ammonia (R01676, EC 3.5.4.3). Catalysed by guanine deaminase: LPE509_01197.
(4) Xanthine => Urate. Reaction R02103 or R02107. No gene is listed for this step.

## Further reactions
  D-Ribose 5-phosphate => 5-Phospho-alpha-D-ribose 1-diphosphate. ATP + D-Ribose 5-phosphate <=> AMP + 5-Phospho-alpha-D-ribose 1-diphosphate (R01049, EC 2.7.6.1). Catalysed by ribose-phosphate pyrophosphokinase: LPE509_01086, LPE509_02167, LPE509_02672.
  Hypoxanthine => IMP. IMP + Diphosphate <=> Hypoxanthine + 5-Phospho-alpha-D-ribose 1-diphosphate (R01132, EC 2.4.2.8). Catalysed by hypoxanthine phosphoribosyltransferase: LPE509_01684.
  Adenine <=> Deoxyadenosine. Deoxyadenosine + Orthophosphate <=> Adenine + 2-Deoxy-D-ribose 1-phosphate (R02557, EC 2.4.2.1). Catalysed by purine-nucleoside phosphorylase: LPE509_01769.
  dAMP <=> dADP. ATP + dAMP <=> ADP + dADP (R01547, EC 2.7.4.3). Catalysed by adenylate kinase: LPE509_01792.
  dAMP <=> Deoxyadenosine. dAMP + H2O <=> Deoxyadenosine + Orthophosphate (R02088, EC 3.1.3.5). Catalysed by 5'-nucleotidase: LPE509_00353; 5'/3'-nucleotidase: LPE509_01926.
  Deoxyadenosine => Deoxyinosine. Deoxyadenosine + H2O <=> Deoxyinosine + Ammonia (R02556, EC 3.5.4.4). Catalysed by adenosine deaminase: LPE509_02644, LPE509_02720.
  Deoxyinosine <=> Hypoxanthine. Deoxyinosine + Orthophosphate <=> Hypoxanthine + 2-Deoxy-D-ribose 1-phosphate (R02748, EC 2.4.2.1). Catalysed by purine-nucleoside phosphorylase: LPE509_01769.
  Adenosine <=> Adenine. Adenosine + Orthophosphate <=> Adenine + alpha-D-Ribose 1-phosphate (R01561, EC 2.4.2.1). Catalysed by purine-nucleoside phosphorylase: LPE509_01769; purine-nucleoside/S-methyl-5'-thioadenosine phosphorylase / adenosine deaminase: LPE509_01874.
  Xanthine => Xanthosine 5'-phosphate. Xanthosine 5'-phosphate + Diphosphate <=> Xanthine + 5-Phospho-alpha-D-ribose 1-diphosphate (R02142, EC 2.4.2.8). Catalysed by hypoxanthine phosphoribosyltransferase: LPE509_01684.
  Xanthosine 5'-phosphate => Xanthosine. Xanthosine 5'-phosphate + H2O <=> Xanthosine + Orthophosphate (R02719, EC 3.1.3.5). Catalysed by 5'-nucleotidase: LPE509_00353; 5'/3'-nucleotidase: LPE509_01926.
  Xanthosine <=> Xanthine. Xanthosine + Orthophosphate <=> Xanthine + alpha-D-Ribose 1-phosphate (R02297, EC 2.4.2.1). Catalysed by purine-nucleoside phosphorylase: LPE509_01769.
  P1,P4-Bis(5'-adenosyl)tetraphosphate => ADP. P1,P4-Bis(5'-adenosyl)tetraphosphate + H2O <=> 2 ADP (R00125, EC 3.6.1.41). Catalysed by bis(5'-nucleosyl)-tetraphosphatase (symmetrical): LPE509_00086.
  ATP => 3',5'-Cyclic AMP. ATP <=> 3',5'-Cyclic AMP + Diphosphate (R00089, EC 4.6.1.1). Catalysed by adenylate cyclase: LPE509_01452, LPE509_01711, LPE509_01884, LPE509_02041, LPE509_02539.
  3',5'-Cyclic AMP => AMP. 3',5'-Cyclic AMP + H2O <=> AMP (R00191, EC 3.1.4.17). Catalysed by 3',5'-cyclic-nucleotide phosphodiesterase: LPE509_01242.
  Guanine => GMP. GMP + Diphosphate <=> Guanine + 5-Phospho-alpha-D-ribose 1-diphosphate (R01229, EC 2.4.2.8). Catalysed by hypoxanthine phosphoribosyltransferase: LPE509_01684.
  dGTP => dGMP. dGTP + H2O <=> dGMP + Diphosphate (R01855, EC 3.6.1.-). Catalysed by XTP/dITP diphosphohydrolase: LPE509_00577.
  dGMP <=> Deoxyguanosine. dGMP + H2O <=> Deoxyguanosine + Orthophosphate (R01968, EC 3.1.3.5). Catalysed by 5'-nucleotidase: LPE509_00353; 5'/3'-nucleotidase: LPE509_01926.
  dGMP <=> dGDP. ATP + dGMP <=> ADP + dGDP (R02090, EC 2.7.4.8). Catalysed by guanylate kinase: LPE509_01171.
  N6-Succino-2-amino-2'-deoxyadenylate => dZMP. N6-Succino-2-amino-2'-deoxyadenylate <=> dZMP + Fumarate (R12851, EC 4.3.2.2). Catalysed by adenylosuccinate lyase: LPE509_02418.
  dZMP => dZDP. dZMP + ATP <=> dZDP + ADP (R12852, EC 2.7.4.8). Catalysed by guanylate kinase: LPE509_01171.
  dZDP => dZTP. dZDP + ATP <=> dZTP + ADP (R12853, EC 2.7.4.6). Catalysed by nucleoside-diphosphate kinase: LPE509_01654.
  Deoxyguanosine <=> Guanine. Deoxyguanosine + Orthophosphate <=> Guanine + 2-Deoxy-D-ribose 1-phosphate (R01969, EC 2.4.2.1). Catalysed by purine-nucleoside phosphorylase: LPE509_01769.
  dGTP => Deoxyguanosine. dGTP + H2O <=> Deoxyguanosine + Triphosphate (R01856, EC 3.1.5.1). Catalysed by dGTPase: LPE509_01311, LPE509_02105.
  GTP => Guanosine 3'-diphosphate 5'-triphosphate. ATP + GTP <=> AMP + Guanosine 3'-diphosphate 5'-triphosphate (R00429, EC 2.7.6.5). Catalysed by GTP pyrophosphokinase: LPE509_01746; GTP diphosphokinase / guanosine-3',5'-bis(diphosphate) 3'-diphosphatase: LPE509_01173.
  Guanosine 3',5'-bis(diphosphate) <=> GDP. Guanosine 3',5'-bis(diphosphate) + H2O <=> GDP + Diphosphate (R00336, EC 3.1.7.2). Catalysed by GTP diphosphokinase / guanosine-3',5'-bis(diphosphate) 3'-diphosphatase: LPE509_01173.
  GTP => 3',5'-Cyclic GMP. GTP <=> 3',5'-Cyclic GMP + Diphosphate (R00434, EC 4.6.1.1). Catalysed by adenylate cyclase: LPE509_01452, LPE509_01711, LPE509_01884, LPE509_02041, LPE509_02539.
  3',5'-Cyclic GMP => GMP. 3',5'-Cyclic GMP + H2O <=> GMP (R01234, EC 3.1.4.17). Catalysed by 3',5'-cyclic-nucleotide phosphodiesterase: LPE509_01242.
  IDP <=> ITP. ATP + IDP <=> ADP + ITP (R00722, EC 2.7.4.6). Catalysed by nucleoside-diphosphate kinase: LPE509_01654.
  ITP => IMP. ITP + H2O <=> IMP + Diphosphate (R00720, EC 3.6.1.66). Catalysed by XTP/dITP diphosphohydrolase: LPE509_00577.
  ADP-ribose => D-Ribose 5-phosphate. ADP-ribose + H2O <=> AMP + D-Ribose 5-phosphate (R01054, EC 3.6.1.-). Catalysed by ADP compounds hydrolase: LPE509_00732.
  alpha-D-Ribose 1-phosphate <=> D-Ribose 5-phosphate (R01057, EC 5.4.2.2, 5.4.2.7). Catalysed by phosphopentomutase: LPE509_02578; phosphomannomutase / phosphoglucomutase: LPE509_00575.
  XTP => Xanthosine 5'-phosphate. XTP + H2O <=> Xanthosine 5'-phosphate + Diphosphate (R02720, EC 3.6.1.66). Catalysed by XTP/dITP diphosphohydrolase: LPE509_00577.
  dIDP <=> dITP. ATP + dIDP <=> ADP + dITP (R03530, EC 2.7.4.6). Catalysed by nucleoside-diphosphate kinase: LPE509_01654.
  dITP => 2'-Deoxyinosine 5'-phosphate. dITP + H2O <=> 2'-Deoxyinosine 5'-phosphate + Diphosphate (R03531, EC 3.6.1.66). Catalysed by XTP/dITP diphosphohydrolase: LPE509_00577.
  3'-AMP => Adenosine. 3'-AMP + H2O <=> Adenosine + Orthophosphate (R01562, EC 3.1.3.6). Catalysed by 5'/3'-nucleotidase: LPE509_01926.
  Guanosine 3'-phosphate => Guanosine. Guanosine 3'-phosphate + H2O <=> Guanosine + Orthophosphate (R02148, EC 3.1.3.6). Catalysed by 5'/3'-nucleotidase: LPE509_01926.

## Modules complete in this genome
  Adenine ribonucleotide biosynthesis, IMP => ADP,ATP (M00049)
  Guanine ribonucleotide biosynthesis, IMP => GDP,GTP (M00050)
  Deoxyribonucleotide biosynthesis, ADP/GDP/CDP/UDP => dATP/dGTP/dCTP/dUTP (M00053)
  PRPP biosynthesis, ribose-5P => PRPP (M00005)
